NAD metabolism in Streptococcus agalactiae GB00202
Subsystem of AGORA2 Streptococcus agalactiae GB00202, a genome-scale metabolic model of Streptococcus agalactiae GB00202, version 2.01. It holds 14 reactions and 16 genes.

- ATP + Nicotinamide adenine dinucleotide -> ADP + proton + Nicotinamide adenine dinucleotide phosphate in the cytosol. NAD Kinase (EC 2.7.1.23), encoded by SAG0315_RS116140.
- dTTP + Nicotinamide adenine dinucleotide -> dTDP + proton + Nicotinamide adenine dinucleotide phosphate in the cytosol. NAD kinase (dTTP) (EC 2.7.1.23), encoded by SAG0315_RS116140.
- ATP + proton + NMN -> Nicotinamide adenine dinucleotide + Diphosphate in the cytosol. nicotinamide-nucleotide adenylyltransferase (EC 2.7.7.1, 2.7.7.18), encoded by SAG0315_RS117870.
- ADP + proton + NMN -> ATP + N-Ribosylnicotinamide in the cytosol. NMN phosphatase (EC 3.1.3.2), encoded by SAG0315_RS116550.
- hydrogenphosphate + N-Ribosylnicotinamide <-> proton + Nicotinamide + alpha-D-Ribose 1-phosphate in the cytosol. Purine-Nucleoside Phosphorylase (EC 2.4.2.-, 2.4.2.1), encoded by (SAG0315_RS115715 or SAG0315_RS115705) or SAG0315_RS115705 or (WP_000173383.1 or deoD).
- Water + Nicotinamide -> Nicotinate + Ammonium in the cytosol. nicotinamidase (EC 3.5.1.19), encoded by SAG0315_RS117810.
- proton + Nicotinate + 5-Phospho-alpha-D-ribose 1-diphosphate -> Nicotinate D-ribonucleotide + Diphosphate in the cytosol. NAPRTase (EC 2.4.2.11), encoded by SAG0315_RS111290 or QOR44_RS01680.
- ATP + proton + Nicotinate D-ribonucleotide -> Deamino-NAD+ + Diphosphate in the cytosol. Nicotinate-Nucleotide Adenylyltransferase (EC 2.7.7.1, 2.7.7.18), encoded by 1154906.3.532_4.peg.
- ATP + Deamino-NAD+ + Ammonium -> AMP + proton + Nicotinamide adenine dinucleotide + Diphosphate in the cytosol. NAD synthase (nh3) (EC 6.3.1.5, 6.3.5.1), encoded by 1154906.3.1892.peg.
- ATP + Deamino-NAD+ + L-glutamine + Water -> AMP + L-glutamate + proton + Nicotinamide adenine dinucleotide + Diphosphate in the cytosol. NAD Synthase (Glutamine-Hydrolysing) (EC 6.3.5.1), encoded by WP_025194807.1.
- 5,6-Dimethylbenzimidazole + Nicotinate D-ribonucleotide -> N1-(5-Phospho-alpha-D-ribosyl)-5,6-dimethylbenzimidazole + proton + Nicotinate in the cytosol. Nicotinate-nucleotide dimethylbenzimidazole phosphoribosyltransferase (EC 2.4.2.21), no gene assigned.
- proton + Nicotinate + alpha-D-Ribose 1-phosphate <-> Nicotinate D-ribonucleoside + hydrogenphosphate in the cytosol. nucleotide phosphatase (EC 2.4.2.1), encoded by (SAG0315_RS115705 or SAG0315_RS115715) or (WP_000173383.1 or deoD).
- Water + Nicotinate D-ribonucleotide -> Nicotinate D-ribonucleoside + hydrogenphosphate in the cytosol. Nicotinate D-Ribonucleotide Phosphohydrolase (EC 3.1.3.-, 3.1.3.5), encoded by SAG0315_RS118860.
- Hydrogen peroxide + proton + Nicotinamide adenine dinucleotide - reduced -> 2 Water + Nicotinamide adenine dinucleotide in the cytosol. NADH peroxidase, encoded by (SAG0315_RS111195 or SAG0315_RS113200) or (SAG0315_RS113200 or SAG0315_RS111195).

Genes: SAG0315_RS116140, 1154906.3.1892.peg, WP_025194807.1, SAG0315_RS111290, QOR44_RS01680, SAG0315_RS117870, SAG0315_RS116550, SAG0315_RS117810, 1154906.3.532_4.peg, SAG0315_RS115705, SAG0315_RS115715, WP_000173383.1, deoD, SAG0315_RS111195, SAG0315_RS113200, SAG0315_RS118860